One subsystem of Lactobacillus salivarius str. Ren (Tjmoutinho/Lactobacillus), a genome-scale metabolic model of Ligilactobacillus salivarius str. Ren: 43 reactions and 34 genes.
The model file names no subsystems; reactions are grouped by the subsystem or pathway that their identifiers have in BiGG, VMH, KEGG or MetaCyc, so a group may be only a fragment of its pathway.

1. ATP phosphohydrolase (protein-secreting), EC 3.6.1.15, 3.6.1.3, 3.6.1.5
   H2O + ATP => ADP + Phosphate + H+  (cytosol)
   Genes: 1194971_._3_._peg_._1324 or 1194971_._3_._peg_._228

2. guanosine-3',5'-bis(diphosphate) 3'-diphosphohydrolase, EC 3.1.7.2
   H2O + Guanosine 3',5'-bis(diphosphate) => PPi + GDP  (cytosol)
   Genes: 1194971_._3_._peg_._763

3. ATP:AMP phosphotransferase, EC 2.7.4.3
   ATP + AMP + H+ <=> 2 ADP  (cytosol)
   Genes: 1194971_._3_._peg_._1339

4. 2'-Deoxyguanosine 5'-triphosphate:oxydized-thioredoxin 2'-oxidoreductase, EC 1.17.4.2
   GTP + trdrd => H2O + dGTP + trdox  (cytosol)
   Genes: 1194971_._3_._peg_._1270

5. ATP:dGDP phosphotransferase, EC 2.7.4.6
   ATP + dGDP <=> ADP + dGTP  (cytosol)
   Genes: 1194971_._3_._peg_._1804

6. ATP:deoxyguanosine 5'-phosphotransferase, EC 2.7.1.113
   ATP + Deoxyguanosine <=> ADP + H+ + dGMP  (cytosol)
   Genes: ((1194971_._3_._peg_._1577 or 1194971_._3_._peg_._523) and (1194971_._3_._peg_._1577 or 1194971_._3_._peg_._523)) or (1194971_._3_._peg_._1577 or 1194971_._3_._peg_._523)

7. ATP:(d)GMP phosphotransferase, EC 2.7.4.12, 2.7.4.8
   ATP + H+ + dGMP <=> ADP + dGDP  (cytosol)
   Genes: 1194971_._3_._peg_._617 or 1194971_._3_._peg_._617

8. Adenosine ribohydrolase, EC 3.2.2.1, 3.2.2.7, 3.2.2.8
   H2O + Adenosine <=> D-Ribose + Adenine  (cytosol)
   Genes: 1194971_._3_._peg_._759

9. Xanthosine ribohydrolase, EC 3.2.2.1, 3.2.2.8
   H2O + Xanthosine <=> D-Ribose + XAN  (cytosol)
   Genes: 1194971_._3_._peg_._759

10. Inosine ribohydrolase, EC 3.2.2.1, 3.2.2.2, 3.2.2.8
   H2O + Inosine <=> D-Ribose + HYXN  (cytosol)
   Genes: 1194971_._3_._peg_._759

11. Guanosine ribohydrolase, EC 3.2.2.1, 3.2.2.8
   H2O + Guanosine <=> D-Ribose + Guanine  (cytosol)
   Genes: 1194971_._3_._peg_._759

12. GMP:diphosphate 5-phospho-alpha-D-ribosyltransferase, EC 2.4.2.22, 2.4.2.7, 2.4.2.8
   PRPP + Guanine => PPi + H+ + GMP  (cytosol)
   Genes: 1194971_._3_._peg_._1300

13. inosine-5'-phosphate:NADP+ oxidoreductase (aminating), EC 1.6.6.8, 1.7.1.7
   NADPH + 2 H+ + GMP => NADP + NH3 + IMP  (cytosol)
   Genes: 1194971_._3_._peg_._1089

14. IMP:L-aspartate ligase (GDP-forming), EC 6.3.4.4
   GTP + L-Aspartate + IMP => Phosphate + GDP + 2 H+ + Adenylosuccinate  (cytosol)
   Genes: 1194971_._3_._peg_._1669

15. N6-(1,2-dicarboxyethyl)AMP AMP-lyase (fumarate-forming), EC 4.3.2.2
   Adenylosuccinate <=> AMP + Fumarate  (cytosol)
   Genes: 1194971_._3_._peg_._526 or 1194971_._3_._peg_._526

16. 1-(5'-Phosphoribosyl)-5-amino-4-(N-succinocarboxamide)-imidazole AMP-lyase, EC 4.3.2.2
   SAICAR <=> H+ + Fumarate + AICAR  (cytosol)
   Genes: 1194971_._3_._peg_._526 or 1194971_._3_._peg_._526

17. 10-Formyltetrahydrofolate:5'-phosphoribosyl-5-amino-4-imidazolecarboxamide formyltransferase, EC 2.1.2.3
   10-Formyltetrahydrofolate + AICAR <=> Tetrahydrofolate + FAICAR  (cytosol)
   Genes: 1194971_._3_._peg_._678 and 1194971_._3_._peg_._678

18. 10-Formyltetrahydrofolate:5'-phosphoribosylglycinamide formyltransferase, EC 2.1.2.2
   10-Formyltetrahydrofolate + GAR <=> H+ + Tetrahydrofolate + N-Formyl-GAR  (cytosol)
   Genes: 1194971_._3_._peg_._677 or 1194971_._3_._peg_._677

19. 5'-Phosphoribosylformylglycinamide:L-glutamine amido-ligase (ADP-forming), EC 6.3.5.3
   H2O + ATP + L-Glutamine + N-Formyl-GAR => ADP + Phosphate + L-Glutamate + H+ + 5'-Phosphoribosylformylglycinamidine  (cytosol)
   Genes: 1194971_._3_._peg_._672 and 1194971_._3_._peg_._673 and 1194971_._3_._peg_._674

20. 2-(Formamido)-N1-(5-phosphoribosyl)acetamidine cyclo-ligase (ADP-forming), EC 6.3.3.1
   ATP + 5'-Phosphoribosylformylglycinamidine <=> ADP + Phosphate + H+ + AIR  (cytosol)
   Genes: 1194971_._3_._peg_._676 or 1194971_._3_._peg_._676

21. IMP 1,2-hydrolase (decyclizing), EC 2.1.2.3, 3.5.4.10
   H2O + IMP <=> FAICAR  (cytosol)
   Genes: 1194971_._3_._peg_._678 and 1194971_._3_._peg_._678

22. IMP:NAD+ oxidoreductase, EC 1.1.1.205
   H2O + NAD + IMP <=> NADH + H+ + XMP  (cytosol)
   Genes: 1194971_._3_._peg_._1377

23. ATP:GMP phosphotransferase, EC 2.7.4.8
   ATP + H+ + GMP <=> ADP + GDP  (cytosol)
   Genes: 1194971_._3_._peg_._617 or 1194971_._3_._peg_._617

24. IMP:diphosphate phospho-D-ribosyltransferase, EC 2.4.2.8
   PRPP + HYXN => PPi + H+ + IMP  (cytosol)
   Genes: 1194971_._3_._peg_._1300

25. XMP:pyrophosphate phosphoribosyltransferase, EC 2.4.2.22, 2.4.2.8
   PRPP + XAN => PPi + H+ + XMP  (cytosol)
   Genes: 1194971_._3_._peg_._1300 or 1194971_._3_._peg_._1247

26. Adenine aminohydrolase, EC 3.5.4.2
   H2O + H+ + Adenine => NH3 + HYXN  (cytosol)
   Genes: 1194971_._3_._peg_._878

27. AMP:diphosphate phospho-D-ribosyltransferase, EC 2.4.2.7, 2.4.2.8
   PRPP + Adenine => PPi + AMP + H+  (cytosol)
   Genes: 1194971_._3_._peg_._1038

28. 5-phosphoribosylamine:diphosphate phospho-alpha-D-ribosyltransferase (glutamate-amidating), EC 2.4.2.14
   H2O + L-Glutamine + PRPP => PPi + L-Glutamate + H+ + 5-Phosphoribosylamine  (cytosol)
   Genes: 1194971_._3_._peg_._675

29. 5-Phospho-D-ribosylamine:glycine ligase (ADP-forming), EC 6.3.4.13
   ATP + Glycine + 5-Phosphoribosylamine => ADP + Phosphate + H+ + GAR  (cytosol)
   Genes: 1194971_._3_._peg_._679

30. ATP:GDP phosphotransferase, EC 2.7.4.6
   ATP + GDP <=> ADP + GTP  (cytosol)
   Genes: 1194971_._3_._peg_._1804

31. 1-(5-Phosphoribosyl)-5-amino-4-carboxyimidazole:L-aspartate ligase (ADP-forming), EC 6.3.2.6
   ATP + L-Aspartate + 5'-Phosphoribosyl-4-carboxy-5-aminoimidazole => ADP + Phosphate + H+ + SAICAR  (cytosol)
   Genes: 1194971_._3_._peg_._671 or 1194971_._3_._peg_._676

32. ATP:IDP phosphotransferase, EC 2.7.4.6
   ATP + IDP <=> ADP + ITP  (cytosol)
   Genes: 1194971_._3_._peg_._1804

33. ADPribose ribophosphohydrolase, EC 3.6.1.-, 3.6.1.13, 3.6.1.21
   H2O + ADPribose => AMP + 2 H+ + ribose-5-phosphate  (cytosol)
   Genes: 1194971_._3_._peg_._804

34. ATP:deoxyadenosine 5'-phosphotransferase, EC 2.7.1.76
   ATP + Deoxyadenosine <=> ADP + H+ + dAMP  (cytosol)
   Genes: (1194971_._3_._peg_._1577 or 1194971_._3_._peg_._523) and (1194971_._3_._peg_._1577 or 1194971_._3_._peg_._523)

35. ATP:dAMP phosphotransferase, EC 2.7.4.11, 2.7.4.3
   ATP + H+ + dAMP <=> ADP + dADP  (cytosol)
   Genes: 1194971_._3_._peg_._1339

36. ATP:dADP phosphotransferase, EC 2.7.4.6
   ATP + dADP <=> ADP + dATP  (cytosol)
   Genes: 1194971_._3_._peg_._1804

37. 2'-Deoxyadenosine 5'-diphosphate:oxidized-thioredoxin 2'-oxidoreductase, EC 1.17.4.1
   ADP + trdrd => H2O + dADP + trdox  (cytosol)
   Genes: 1194971_._3_._peg_._1170 and 1194971_._3_._peg_._1171 and 1194971_._3_._peg_._1172

38. ATP:GTP 3'-diphosphotransferase, EC 2.7.6.5
   ATP + GTP <=> AMP + 2 H+ + Guanosine 5'-triphosphate,3'-diphosphate  (cytosol)
   Genes: 1194971_._3_._peg_._763 or 1194971_._3_._peg_._1243

39. ATP:adenosine 5'-phosphotransferase, EC 2.7.1.20, 2.7.1.74
   ATP + Adenosine <=> ADP + AMP + H+  (cytosol)
   Genes: 1194971_._3_._peg_._499

40. 2'-Deoxyguanosine 5'-diphosphate:oxidized-thioredoxin 2'-oxidoreductase, EC 1.17.4.1
   GDP + trdrd => H2O + dGDP + trdox  (cytosol)
   Genes: 1194971_._3_._peg_._1170 and 1194971_._3_._peg_._1171 and 1194971_._3_._peg_._1172

41. 5-Hydroxyisourate amidohydrolase, EC 3.5.2.17
   H2O + 5-Hydroxyisourate => H+ + 5-Hydroxy-2-oxo-4-ureido-2,5-dihydro-1H-imidazole-5-carboxylate  (cytosol)
   Genes: 1194971_._3_._peg_._196

42. rxn04457
   5-Hydroxy-2-oxo-4-ureido-2,5-dihydro-1H-imidazole-5-carboxylate => CO2 + (R)-Allantoin  (cytosol)

43. 2'-Deoxyadenosine 5'-triphosphate:oxydized-thioredoxin 2'-oxidoreductase, EC 1.17.4.2
   ATP + trdrd => H2O + dATP + trdox  (cytosol)
   Genes: 1194971_._3_._peg_._1270

Genes: 1194971_._3_._peg_._1300, 1194971_._3_._peg_._1324, 1194971_._3_._peg_._228, 1194971_._3_._peg_._526, 1194971_._3_._peg_._763, 1194971_._3_._peg_._1089, 1194971_._3_._peg_._1339, 1194971_._3_._peg_._878, 1194971_._3_._peg_._1270, 1194971_._3_._peg_._1577, 1194971_._3_._peg_._523, 1194971_._3_._peg_._759, 1194971_._3_._peg_._1038, 1194971_._3_._peg_._675, 1194971_._3_._peg_._1804, 1194971_._3_._peg_._1669, 1194971_._3_._peg_._617, 1194971_._3_._peg_._671, 1194971_._3_._peg_._676, 1194971_._3_._peg_._1247, 1194971_._3_._peg_._678, 1194971_._3_._peg_._804, 1194971_._3_._peg_._679, 1194971_._3_._peg_._1170, 1194971_._3_._peg_._1171, 1194971_._3_._peg_._1172, 1194971_._3_._peg_._1243, 1194971_._3_._peg_._1377, 1194971_._3_._peg_._672, 1194971_._3_._peg_._673, 1194971_._3_._peg_._674, 1194971_._3_._peg_._499, 1194971_._3_._peg_._196, 1194971_._3_._peg_._677

Subsystem: Purine metabolism